One subsystem of AGORA2 Escherichia coli AA86, a genome-scale metabolic model of Escherichia coli AA86, version 2.01: 15 reactions and 21 genes.

- S-Alkyl-L-cysteine S-oxide <=> 2-aminoacrylic acid + Alkyl sulfenate in the cytosol. S-Alkyl-L-cysteine S-oxide alkyl-sulfenate-lyase, encoded by ECAA86_RS07200.
- Menaquinol 8 + Phosphoadenosine phosphosulfate => 2 proton + Menaquinone 8 + adenosine 3,5-bismonophosphate(4-) + Sulfite in the cytosol. Adenosine phosphosulfate reductase (Menaquinol) (EC 1.8.4.8), encoded by 1004153.3.2934_12.peg.
- alpha-D-Glucosyl-1,6-alpha-D-glucosyl-1,6-alpha-D-glucosyl-1,3-1-O- alkyl-2-O-acylglycerol + Phosphoadenosine phosphosulfate <=> 6-Sulfo-alpha-D-glucosyl-1,6-alpha-D-glucosyl-1,6-alpha-D-glucosyl- 1,3-1-O-alkyl-2-O-acylglycerol + proton + adenosine 3,5-bismonophosphate(4-) in the cytosol. 3-Phosphoadenylylsulfate:triglucosyl-1-O-alkyl-2-O-acylglycerol 6-sulfotransferase, encoded by WP_000459860.1.
- 5 proton + 3 Nicotinamide adenine dinucleotide phosphate - reduced + Sulfite => 3 Water + Hydrogen sulfide + 3 Nicotinamide adenine dinucleotide phosphate in the cytosol. sulfite reductase (NADPH2) (EC 1.8.1.2), encoded by 1004153.3.2935_14.peg or 1004153.3.2936_15.peg.
- 2 Reduced glutathione + thiosulfate(2-) <=> Oxidized glutathione + Hydrogen sulfide + Sulfite in the cytosol. Thiosulfate thiol sulfurtransferase, encoded by WP_000144570.1.
- hydrogen cyanide + thiosulfate(2-) <=> proton + Sulfite + thiocyanate in the cytosol. Thiosulfate Sulfurtransferase (EC 2.8.1.1), encoded by ECAA86_RS05290.
- 2 Aryl thiol + Hydroperoxide <=> Water + alcohol + Oxidized thiol-containing reductant (R-S-S-R) in the cytosol. thiol-containing-reductant:hydroperoxide oxidoreductase, encoded by WP_001068682.1.
- Acetoacetate + Coenzyme M + Nicotinamide adenine dinucleotide phosphate <=> Carbon dioxide + Nicotinamide adenine dinucleotide phosphate - reduced + 2-(2-Oxopropylthio)ethanesulfonate in the cytosol. 2-mercaptoethanesulfonate,acetoacetate:NADP+ oxidoreductase, encoded by WP_001385255.1.
- Water + S-Methyl-3-phospho-1-thio-D-glycerate <=> proton + S-Methyl-1-thio-D-glycerate + hydrogenphosphate in the cytosol. S-Methyl-3-phospho-1-thio-D-glycerate phosphohydrolase, encoded by WP_001031711.1 or ECAA86_RS05465.
- hydrogenphosphate + Sulfoacetaldehyde => Acetyl phosphate + proton + Sulfite in the cytosol. Sulfoacetaldehyde acetyltransferase (EC 2.3.3.15), encoded by WP_001285919.1 or ECAA86_RS19655.
- ATP + GTP + Water + sulfate => 5-adenylyl sulfate(2-) + GDP + hydrogenphosphate + Diphosphate in the cytosol. Sulfate adenyltransferase (EC 2.7.7.4), encoded by ECAA86_RS0123585 and (WP_000372387.1 or ECAA86_RS08510).
- 2-Oxoglutarate + O2 + Taurine => Aminoacetaldehyde + Carbon dioxide + proton + Sulfite + Succinate in the cytosol. Taurine dioxygenase (EC 1.14.11.17), encoded by ECAA86_RS19535.
- Reduced FMN + O2 + Taurine => Aminoacetaldehyde + FMN + Water + proton + Sulfite in the cytosol. FMN-dependent monooxygenase taurine, encoded by WP_000055987.1 or ECAA86_RS16925.
- Water + Phosphoadenosine phosphosulfate + Reduced thioredoxin => AMP + 2 proton + hydrogenphosphate + Sulfite + Oxidized thioredoxin in the cytosol. AMP,sulfite:thioredoxin-disulfide oxidoreductase(adenosine-5-phosphosulfate-forming) (EC 1.8.4.10), encoded by unknown gene and ECAA86_RS08500.
- proton + Nicotinamide adenine dinucleotide phosphate - reduced + Oxidized thioredoxin <=> Nicotinamide adenine dinucleotide phosphate + Reduced thioredoxin in the cytosol. Thioredoxin reductase (EC 1.8.1.9), encoded by ECAA86_RS17145.

Subsystem: Sulfur metabolism